Starch and sucrose metabolism in Limosilactobacillus reuteri
Subsystem of Lactobacillus reuteri strain JCM 1081 (Tjmoutinho/Lactobacillus), a genome-scale metabolic model of Limosilactobacillus reuteri. It holds 6 reactions and 5 genes.
The model file names no subsystems; reactions are grouped by the subsystem or pathway that their identifiers have in BiGG, VMH, KEGG or MetaCyc, so a group may be only a fragment of its pathway.

1. alpha,alpha-Trehalose:orthophosphate beta-D-glucosyltransferase, EC 2.4.1.64
   Phosphate + TRHL <=> D-Glucose + beta-D-Glucose 1-phosphate  (cytosol)
   Genes: 1598_._309_._peg_._951

2. Maltose:phosphate 1-beta-D-glucosyltransferase, EC 2.4.1.8
   Phosphate + Maltose <=> D-Glucose + beta-D-Glucose 1-phosphate  (cytosol)
   Genes: 1598_._309_._peg_._951

3. Maltodextrin glucosidase (maltotriose), EC 2.4.1.8, 3.2.1.20
   H2O + Amylotriose <=> D-Glucose + Maltose  (cytosol)
   Genes: 1598_._309_._peg_._926

4. maltose glucohydrolase, EC 3.2.1.20
   H2O + Maltose => 2 D-Glucose  (cytosol)
   Genes: 1598_._309_._peg_._926 or 1598_._309_._peg_._1800

5. beta-D-Glucose 1-phosphate 1,6-phosphomutase, EC 5.4.2.6
   beta-D-Glucose 1-phosphate <=> beta-D-Glucose 6-phosphate  (cytosol)
   Genes: 1598_._309_._peg_._950 or 1598_._309_._peg_._950

6. sucrose:phosphate alpha-D-glucosyltransferase, EC 2.4.1.7
   Phosphate + Sucrose <=> D-Fructose + Glucose-1-phosphate  (cytosol)
   Genes: 1598_._309_._peg_._591